A KEGG organism pathway
Organism: Pseudomonas sp. W03 (Prokaryotes > Bacteria > other Gammaproteobacteria > Pseudomonas)
The steps and any description are KEGG's general ones. This genome's genes are matched to them by orthology.

Reaction sequence 1
1. Benzoate => (1R,6S)-1,6-Dihydroxycyclohexa-2,4-diene-1-carboxylate. Benzoate + NADH + H+ + Oxygen <=> (1R,6S)-1,6-Dihydroxycyclohexa-2,4-diene-1-carboxylate + NAD+ (R05621, EC 1.14.12.10). Catalysed by benzoate/toluate 1,2-dioxygenase subunit alpha: benA (SD196_16150); benzoate/toluate 1,2-dioxygenase subunit beta: benB (SD196_16145); benzoate/toluate 1,2-dioxygenase reductase component: benC (SD196_16140).
2. (1R,6S)-1,6-Dihydroxycyclohexa-2,4-diene-1-carboxylate => Catechol. (1R,6S)-1,6-Dihydroxycyclohexa-2,4-diene-1-carboxylate + NAD+ <=> Catechol + NADH + CO2 + H+ (R00813, EC 1.3.1.25). Catalysed by dihydroxycyclohexadiene carboxylate dehydrogenase: SD196_16130.
3. New starting compound: Toluate => cis-1,2-Dihydroxy-4-methylcyclohexa-3,5-diene-1-carboxylate. Toluate + Oxygen + NADH + H+ <=> cis-1,2-Dihydroxy-4-methylcyclohexa-3,5-diene-1-carboxylate + NAD+ (R05290, EC 1.14.12.-). Catalysed by benzoate/toluate 1,2-dioxygenase subunit alpha: benA; benzoate/toluate 1,2-dioxygenase subunit beta: benB; benzoate/toluate 1,2-dioxygenase reductase component: benC.
4. cis-1,2-Dihydroxy-4-methylcyclohexa-3,5-diene-1-carboxylate => 4-Methylcatechol. cis-1,2-Dihydroxy-4-methylcyclohexa-3,5-diene-1-carboxylate + NAD+ <=> 4-Methylcatechol + CO2 + NADH + H+ (R05292, EC 1.3.1.67). Catalysed by dihydroxycyclohexadiene carboxylate dehydrogenase: SD196_16130.
5. New starting compound: o-Toluate => 1,2-Dihydroxy-6-methylcyclohexa-3,5-dienecarboxylate. o-Toluate + Oxygen + NADH + H+ <=> 1,2-Dihydroxy-6-methylcyclohexa-3,5-dienecarboxylate + NAD+ (R05428, EC 1.14.12.-). Catalysed by benzoate/toluate 1,2-dioxygenase subunit alpha: benA; benzoate/toluate 1,2-dioxygenase subunit beta: benB; benzoate/toluate 1,2-dioxygenase reductase component: benC.
6. 1,2-Dihydroxy-6-methylcyclohexa-3,5-dienecarboxylate => 2,3-Dihydroxytoluene. 1,2-Dihydroxy-6-methylcyclohexa-3,5-dienecarboxylate + NAD+ <=> 2,3-Dihydroxytoluene + NADH + CO2 + H+ (R05314, EC 1.3.1.68). Catalysed by dihydroxycyclohexadiene carboxylate dehydrogenase: SD196_16130.
7. New starting compound: m-Methylbenzoate => 1,6-Dihydroxy-5-methylcyclohexa-2,4-dienecarboxylate. m-Methylbenzoate + NADH + Oxygen + H+ <=> 1,6-Dihydroxy-5-methylcyclohexa-2,4-dienecarboxylate + NAD+ (R05665, EC 1.14.12.-). Catalysed by benzoate/toluate 1,2-dioxygenase subunit alpha: benA; benzoate/toluate 1,2-dioxygenase subunit beta: benB; benzoate/toluate 1,2-dioxygenase reductase component: benC.
8. 1,6-Dihydroxy-5-methylcyclohexa-2,4-dienecarboxylate => 2,3-Dihydroxytoluene. 1,6-Dihydroxy-5-methylcyclohexa-2,4-dienecarboxylate + NAD+ <=> 2,3-Dihydroxytoluene + CO2 + NADH + H+ (R05309, EC 1.3.1.-). Catalysed by dihydroxycyclohexadiene carboxylate dehydrogenase: SD196_16130.

Reaction sequence 2
1. Catechol => cis,cis-Muconate. Catechol + Oxygen <=> cis,cis-Muconate (R00817, EC 1.13.11.1). Catalysed by catechol 1,2-dioxygenase: catA (SD196_15310), catA (SD196_16110).
2. cis,cis-Muconate <=> (S)-5-Oxo-2,5-dihydrofuran-2-acetate (R06989, EC 5.5.1.1). Catalysed by muconate cycloisomerase: SD196_16120.
3. (S)-5-Oxo-2,5-dihydrofuran-2-acetate <=> 2-Oxo-2,3-dihydrofuran-5-acetate (R06990, EC 5.3.3.4). Catalysed by muconolactone D-isomerase: catC (SD196_16115).
4. 2-Oxo-2,3-dihydrofuran-5-acetate => 3-Oxoadipate. 2-Oxo-2,3-dihydrofuran-5-acetate + H2O <=> 3-Oxoadipate (R02991, EC 3.1.1.24). Catalysed by 3-oxoadipate enol-lactonase: pcaD (SD196_02325), pcaD (SD196_16085), SD196_19460.

Reaction sequence 3 (genes listed for only part of it)
1. Catechol => 2-Hydroxymuconate semialdehyde. Reaction R00816. No gene is listed for this step.
2. 2-Hydroxymuconate semialdehyde => 2-Hydroxymuconate. Reaction R02762. No gene is listed for this step.
3. 2-Hydroxymuconate <=> gamma-Oxalocrotonate (R03966, EC 5.3.2.6). Catalysed by 4-oxalocrotonate tautomerase: SD196_17035.
4. gamma-Oxalocrotonate => 2-Hydroxy-2,4-pentadienoate. Reaction R02602. No gene is listed for this step.
5. 2-Hydroxy-2,4-pentadienoate => 4-Hydroxy-2-oxopentanoate. 2-Hydroxy-2,4-pentadienoate + H2O <=> 4-Hydroxy-2-oxopentanoate (R02601, EC 4.2.1.80). Catalysed by 2-keto-4-pentenoate hydratase: SD196_19700; 2-oxopent-4-enoate/cis-2-oxohex-4-enoate hydratase: SD196_12915.
6. 4-Hydroxy-2-oxopentanoate => Pyruvate + Acetaldehyde. Acetaldehyde + Pyruvate <=> 4-Hydroxy-2-oxopentanoate (R00750, EC 4.1.3.39). Catalysed by 4-hydroxy 2-oxovalerate aldolase: SD196_24695; 4-hydroxy-2-oxovalerate/4-hydroxy-2-oxohexanoate aldolase: dmpG (SD196_12925).
7. Acetaldehyde => Acetyl-CoA. Acetaldehyde + CoA + NAD+ <=> Acetyl-CoA + NADH + H+ (R00228, EC 1.2.1.10). Catalysed by acetaldehyde/propanal dehydrogenase: SD196_12920.
8. New starting compound: 4-Methylcatechol => 2-Hydroxy-5-methyl-cis,cis-muconic semialdehyde. Reaction R05295. No gene is listed for this step.
9. 2-Hydroxy-5-methyl-cis,cis-muconic semialdehyde => 2-Hydroxy-5-methyl-cis,cis-muconate. Reaction R05353. No gene is listed for this step.
10. 2-Hydroxy-5-methyl-cis,cis-muconate <=> 2-Oxo-5-methyl-cis-muconate (R05389, EC 5.3.2.6). Catalysed by 4-oxalocrotonate tautomerase: SD196_17035.
11. 2-Oxo-5-methyl-cis-muconate => 2-Hydroxy-cis-hex-2,4-dienoate. Reaction R05374. No gene is listed for this step.
12. 2-Hydroxy-cis-hex-2,4-dienoate => 4-Hydroxy-2-oxohexanoic acid. 2-Hydroxy-cis-hex-2,4-dienoate + H2O <=> 4-Hydroxy-2-oxohexanoic acid (R05864, EC 4.2.1.132). Catalysed by 2-oxopent-4-enoate/cis-2-oxohex-4-enoate hydratase: SD196_12915.
13. 4-Hydroxy-2-oxohexanoic acid => Pyruvate + Propanal. Propanal + Pyruvate <=> 4-Hydroxy-2-oxohexanoic acid (R05298, EC 4.1.3.43). Catalysed by 4-hydroxy-2-oxovalerate/4-hydroxy-2-oxohexanoate aldolase: dmpG.
14. Propanal => Propanoyl-CoA. Propanal + NAD+ + CoA <=> Propanoyl-CoA + NADH + H+ (R09097, EC 1.2.1.87). Catalysed by acetaldehyde/propanal dehydrogenase: SD196_12920.

Further reactions
trans-3-Hydroxycinnamate => trans-2,3-Dihydroxycinnamate. trans-3-Hydroxycinnamate + Oxygen + NADH + H+ <=> trans-2,3-Dihydroxycinnamate + H2O + NAD+ (R06787, EC 1.14.13.127). Catalysed by 3-(3-hydroxy-phenyl)propionate hydroxylase: SD196_12120.
4-Methylcatechol => 3-Methyl-cis,cis-hexadienedioate. 4-Methylcatechol + Oxygen <=> 3-Methyl-cis,cis-hexadienedioate (R05299, EC 1.13.11.1). Catalysed by catechol 1,2-dioxygenase: catA.
3-Methyl-cis,cis-hexadienedioate <=> 3-Methylmuconolactone (R09229, EC 5.5.1.1). Catalysed by muconate cycloisomerase: SD196_16120.
Toluate => cis-1,2-Dihydroxy-4-methylcyclohexa-3,5-diene-1-carboxylate. Toluate + Oxygen + NADPH + H+ <=> cis-1,2-Dihydroxy-4-methylcyclohexa-3,5-diene-1-carboxylate + NADP+ (R05291, EC 1.14.12.-). Catalysed by benzoate/toluate 1,2-dioxygenase subunit alpha: benA; benzoate/toluate 1,2-dioxygenase subunit beta: benB; benzoate/toluate 1,2-dioxygenase reductase component: benC.
cis-1,2-Dihydroxy-4-methylcyclohexa-3,5-diene-1-carboxylate => 4-Methylcatechol. cis-1,2-Dihydroxy-4-methylcyclohexa-3,5-diene-1-carboxylate + NADP+ <=> 4-Methylcatechol + CO2 + NADPH + H+ (R05293, EC 1.3.1.67). Catalysed by dihydroxycyclohexadiene carboxylate dehydrogenase: SD196_16130.
3,4-Dihydroxybenzoate => 3-Carboxy-cis,cis-muconate. 3,4-Dihydroxybenzoate + Oxygen <=> 3-Carboxy-cis,cis-muconate (R01631, EC 1.13.11.3). Catalysed by protocatechuate 3,4-dioxygenase, alpha subunit: pcaG (SD196_15645); protocatechuate 3,4-dioxygenase, beta subunit: pcaH (SD196_15650).
3-Carboxy-cis,cis-muconate => 2-Carboxy-2,5-dihydro-5-oxofuran-2-acetate. 2-Carboxy-2,5-dihydro-5-oxofuran-2-acetate <=> 3-Carboxy-cis,cis-muconate (R03307, EC 5.5.1.2). Catalysed by 3-carboxy-cis,cis-muconate cycloisomerase: SD196_16090.
2-Carboxy-2,5-dihydro-5-oxofuran-2-acetate => 2-Oxo-2,3-dihydrofuran-5-acetate. 2-Carboxy-2,5-dihydro-5-oxofuran-2-acetate <=> 2-Oxo-2,3-dihydrofuran-5-acetate + CO2 (R03470, EC 4.1.1.44). Catalysed by 4-carboxymuconolactone decarboxylase: SD196_05085, pcaC (SD196_16080).
4-Hydroxybenzoate => 3,4-Dihydroxybenzoate. 4-Hydroxybenzoate + Oxygen + NADPH + H+ <=> 3,4-Dihydroxybenzoate + NADP+ + H2O (R01298, EC 1.14.13.2). Catalysed by p-hydroxybenzoate 3-monooxygenase: pobA (SD196_15665).
Benzoate => (1R,6S)-1,6-Dihydroxycyclohexa-2,4-diene-1-carboxylate. Benzoate + NADPH + H+ + Oxygen <=> (1R,6S)-1,6-Dihydroxycyclohexa-2,4-diene-1-carboxylate + NADP+ (R05622, EC 1.14.12.10). Catalysed by benzoate/toluate 1,2-dioxygenase subunit alpha: benA; benzoate/toluate 1,2-dioxygenase subunit beta: benB; benzoate/toluate 1,2-dioxygenase reductase component: benC.
Phenol => 4-Hydroxybenzoate. 4-Hydroxybenzoate <=> Phenol + CO2 (R01238, EC 4.1.1.61). Catalysed by flavin prenyltransferase: ubiX (SD196_04050), SD196_12505.
4-Hydroxyphenylacetate => 3,4-Dihydroxyphenylacetate. 4-Hydroxyphenylacetate + Oxygen + NADH + H+ <=> 3,4-Dihydroxyphenylacetate + NAD+ + H2O (R02698, EC 1.14.14.9). Catalysed by flavin reductase (NADH): hpaC (SD196_15315).
3,4-Dihydroxy-9,10-secoandrosta-1,3,5(10)-triene-9,17-dione => 3-Hydroxy-5,9,17-trioxo-4,5:9,10-disecoandrosta-1(10),2-dien-4-oate. 3,4-Dihydroxy-9,10-secoandrosta-1,3,5(10)-triene-9,17-dione + Oxygen <=> 3-Hydroxy-5,9,17-trioxo-4,5:9,10-disecoandrosta-1(10),2-dien-4-oate (R04597, EC 1.13.11.25). Catalysed by 3,4-dihydroxy-9,10-secoandrosta-1,3,5(10)-triene-9,17-dione 4,5-dioxygenase: SD196_12815.
3-Hydroxy-5,9,17-trioxo-4,5:9,10-disecoandrosta-1(10),2-dien-4-oate => 3-[(3aS,4S,7aS)-7a-Methyl-1,5-dioxo-octahydro-1H-inden-4-yl]propanoate. 3-Hydroxy-5,9,17-trioxo-4,5:9,10-disecoandrosta-1(10),2-dien-4-oate + H2O <=> 3-[(3aS,4S,7aS)-7a-Methyl-1,5-dioxo-octahydro-1H-inden-4-yl]propanoate + (2Z,4Z)-2-Hydroxyhexa-2,4-dienoate (R09883, EC 3.7.1.17). Catalysed by 4,5:9,10-diseco-3-hydroxy-5,9,17-trioxoandrosta-1(10),2-diene-4-oate hydrolase: SD196_12910.
2-Chloromaleylacetate => 2-Maleylacetate. 2-Chloromaleylacetate + NADH <=> 2-Maleylacetate + NAD+ + Cl- (R05355, EC 1.3.1.32). Catalysed by maleylacetate reductase: SD196_17230.
3-(3-Hydroxyphenyl)propanoic acid => 3-(2,3-Dihydroxyphenyl)propanoate. 3-(3-Hydroxyphenyl)propanoic acid + Oxygen + NADH + H+ <=> 3-(2,3-Dihydroxyphenyl)propanoate + H2O + NAD+ (R06786, EC 1.14.13.127). Catalysed by 3-(3-hydroxy-phenyl)propionate hydroxylase: SD196_12120.
1-Hydroxymethylnaphthalene => 1-Naphthaldehyde. 1-Hydroxymethylnaphthalene + NAD+ <=> 1-Naphthaldehyde + NADH + H+ (R06917, EC 1.1.1.1). Catalysed by S-(hydroxymethyl)glutathione dehydrogenase / alcohol dehydrogenase: SD196_13165, SD196_13995, SD196_20440; alcohol dehydrogenase, propanol-preferring: adhP (SD196_26760).
(2-Naphthyl)methanol => 2-Naphthaldehyde. (2-Naphthyl)methanol + NAD+ <=> 2-Naphthaldehyde + NADH + H+ (R06927, EC 1.1.1.1). Catalysed by S-(hydroxymethyl)glutathione dehydrogenase / alcohol dehydrogenase: SD196_13165, SD196_13995, SD196_20440; alcohol dehydrogenase, propanol-preferring: adhP.
2-Bromomaleylacetate => 2-Maleylacetate. 2-Bromomaleylacetate + NADH + H+ <=> 2-Maleylacetate + NAD+ + Bromide (R07781, EC 1.3.1.32). Catalysed by maleylacetate reductase: SD196_17230.
2-Fluorobenzoate => 6-Fluorocyclohexadiene-cis,cis-1,2-diol-1-carboxylate. 2-Fluorobenzoate + NADH + H+ + Oxygen <=> 6-Fluorocyclohexadiene-cis,cis-1,2-diol-1-carboxylate + NAD+ (R08101, EC 1.14.12.10). Catalysed by benzoate/toluate 1,2-dioxygenase subunit alpha: benA; benzoate/toluate 1,2-dioxygenase subunit beta: benB; benzoate/toluate 1,2-dioxygenase reductase component: benC.
3-Fluorobenzoate => 5-Fluorocyclohexadiene-cis,cis-1,2-diol-1-carboxylate. 3-Fluorobenzoate + NADH + H+ + Oxygen <=> 5-Fluorocyclohexadiene-cis,cis-1,2-diol-1-carboxylate + NAD+ (R08109, EC 1.14.12.10). Catalysed by benzoate/toluate 1,2-dioxygenase subunit alpha: benA; benzoate/toluate 1,2-dioxygenase subunit beta: benB; benzoate/toluate 1,2-dioxygenase reductase component: benC.
5-Fluorocyclohexadiene-cis,cis-1,2-diol-1-carboxylate => 4-Fluorocatechol. 5-Fluorocyclohexadiene-cis,cis-1,2-diol-1-carboxylate + NAD+ <=> 4-Fluorocatechol + NADH + CO2 + H+ (R08112, EC 1.3.1.25). Catalysed by dihydroxycyclohexadiene carboxylate dehydrogenase: SD196_16130.
4-Fluorobenzoate => 4-Fluorocyclohexadiene-cis,cis-1,2-diol-1-carboxylate. 4-Fluorobenzoate + NADH + H+ + Oxygen <=> 4-Fluorocyclohexadiene-cis,cis-1,2-diol-1-carboxylate + NAD+ (R08110, EC 1.14.12.10). Catalysed by benzoate/toluate 1,2-dioxygenase subunit alpha: benA; benzoate/toluate 1,2-dioxygenase subunit beta: benB; benzoate/toluate 1,2-dioxygenase reductase component: benC.
4-Fluorocyclohexadiene-cis,cis-1,2-diol-1-carboxylate => 4-Fluorocatechol. 4-Fluorocyclohexadiene-cis,cis-1,2-diol-1-carboxylate + NAD+ <=> 4-Fluorocatechol + NADH + CO2 + H+ (R08113, EC 1.3.1.25). Catalysed by dihydroxycyclohexadiene carboxylate dehydrogenase: SD196_16130.

Name of this pathway: Degradation of aromatic compounds - Pseudomonas sp. W03
KEGG pathway pswo01220
Class: Pathway map

Microorganisms are known to be capable of degrading diverse chemical substances including man-made chemicals in the environment that are mostly aromatic compounds. This diagram illustrates combination patterns of reaction modules for biodegradation of aromatic compounds, consisting of three main types of ring dihydroxylation modules, followed by meta- or ortho-cleavage modules, together with an optional preprocessing module for converting methyl group to carboxyl group on the aromatic ring.

Modules complete in this genome
Benzoate degradation, benzoate => catechol / methylbenzoate => methylcatechol (M00551)
Catechol ortho-cleavage, catechol => 3-oxoadipate (M00568)
